# Aminoacyl-tRNA biosynthesis - Bifidobacterium longum subsp. infantis 157F
KEGG pathway blf00970
Organism: Bifidobacterium longum subsp. infantis 157F (Prokaryotes > Bacteria > Actinomycetota > Bifidobacterium)
Derived from the reference map by orthology, which does not show that the pathway is active here.
Class: Genetic Information Processing > Translation

[Reactions]
- L-Asparaginyl-tRNA(Asn) => L-Aspartyl-tRNA(Asn). L-Asparaginyl-tRNA(Asn) + L-Glutamate + Orthophosphate + ADP <=> L-Aspartyl-tRNA(Asn) + L-Glutamine + ATP + H2O (R04212, EC 6.3.5.6). Catalysed by aspartyl-tRNA(Asn)/glutamyl-tRNA(Gln) amidotransferase subunit A: BLIF_0212; aspartyl-tRNA(Asn)/glutamyl-tRNA(Gln) amidotransferase subunit B: BLIF_0213; aspartyl-tRNA(Asn)/glutamyl-tRNA(Gln) amidotransferase subunit C: BLIF_0211.
- Glutaminyl-tRNA => L-Glutamyl-tRNA(Gln). Glutaminyl-tRNA + L-Glutamate + Orthophosphate + ADP <=> L-Glutamyl-tRNA(Gln) + L-Glutamine + ATP + H2O (R03905, EC 6.3.5.7). Catalysed by aspartyl-tRNA(Asn)/glutamyl-tRNA(Gln) amidotransferase subunit A: BLIF_0212; aspartyl-tRNA(Asn)/glutamyl-tRNA(Gln) amidotransferase subunit B: BLIF_0213; aspartyl-tRNA(Asn)/glutamyl-tRNA(Gln) amidotransferase subunit C: BLIF_0211.
- L-Glutamate => L-Glutamyl-tRNA(Glu). tRNA(Glu) + L-Glutamate + ATP <=> L-Glutamyl-tRNA(Glu) + Diphosphate + AMP (R05578, EC 6.1.1.17). Catalysed by glutamyl-tRNA synthetase: BLIF_0155.

[Other genes on the map]
- BLIF_tRNA01: tRNA-Ala [K14218]
- BLIF_tRNA24: tRNA-Ala [K14218]
- BLIF_tRNA25: tRNA-Ala [K14218]
- BLIF_tRNA58: tRNA-Ala [K14218]
- BLIF_tRNA12: tRNA-Arg [K14219]
- BLIF_tRNA19: tRNA-Arg [K14219]
- BLIF_tRNA27: tRNA-Arg [K14219]
- BLIF_tRNA28: tRNA-Arg [K14219]
- BLIF_tRNA43: tRNA-Arg [K14219]
- BLIF_tRNA39: tRNA-Asn [K14220]
- BLIF_tRNA40: tRNA-Asn [K14220]
- BLIF_tRNA41: tRNA-Asn [K14220]
- BLIF_tRNA45: tRNA-Asp [K14221]
- BLIF_tRNA47: tRNA-Asp [K14221]
- BLIF_tRNA37: tRNA-Cys [K14222]
- BLIF_tRNA06: tRNA-Gln [K14223]
- BLIF_tRNA26: tRNA-Gln [K14223]
- BLIF_tRNA05: tRNA-Glu [K14224]
- BLIF_tRNA48: tRNA-Glu [K14224]
- BLIF_tRNA04: tRNA-Gly [K14225]
- BLIF_tRNA13: tRNA-Gly [K14225]
- BLIF_tRNA34: tRNA-Gly [K14225]
- BLIF_tRNA38: tRNA-Gly [K14225]
- BLIF_tRNA56: tRNA-Gly [K14225]
- BLIF_tRNA20: tRNA-His [K14226]
- BLIF_tRNA02: tRNA-Ile [K14227]
- BLIF_tRNA03: tRNA-Leu [K14228]
- BLIF_tRNA17: tRNA-Leu [K14228]
- BLIF_tRNA21: tRNA-Leu [K14228]
- BLIF_tRNA22: tRNA-Leu [K14228]
- BLIF_tRNA29: tRNA-Leu [K14228]
- BLIF_tRNA32: tRNA-Leu [K14228]
- BLIF_tRNA09: tRNA-Lys [K14229]
- BLIF_tRNA10: tRNA-Lys [K14229]
- BLIF_tRNA11: tRNA-Met [K14230]
- BLIF_tRNA44: tRNA-Met [K14230]
- BLIF_tRNA53: tRNA-Met [K14230]
- BLIF_tRNA46: tRNA-Phe [K14231]
- BLIF_tRNA23: tRNA-Pro [K14232]
- BLIF_tRNA33: tRNA-Pro [K14232]
- BLIF_tRNA49: tRNA-Pro [K14232]
- BLIF_tRNA08: tRNA-Ser [K14233]
- BLIF_tRNA50: tRNA-Ser [K14233]
- BLIF_tRNA51: tRNA-Ser [K14233]
- BLIF_tRNA52: tRNA-Ser [K14233]
- BLIF_tRNA07: tRNA-Thr [K14234]
- BLIF_tRNA16: tRNA-Thr [K14234]
- BLIF_tRNA18: tRNA-Thr [K14234]
- BLIF_tRNA30: tRNA-Thr [K14234]
- BLIF_tRNA54: tRNA-Thr [K14234]
- BLIF_tRNA59: tRNA-Thr [K14234]
- BLIF_tRNA31: tRNA-Trp [K14235]
- BLIF_tRNA57: tRNA-Trp [K14235]
- BLIF_tRNA55: tRNA-Tyr [K14236]
- BLIF_tRNA14: tRNA-Val [K14237]
- BLIF_tRNA15: tRNA-Val [K14237]
- BLIF_tRNA35: tRNA-Val [K14237]
- BLIF_tRNA36: tRNA-Val [K14237]
- BLIF_tRNA42: tRNA-Val [K14237]
